A KEGG organism pathway
Organism: Cysteiniphilum sp. QT6929 (Prokaryotes > Bacteria > other Gammaproteobacteria > Cysteiniphilum)
Projected from a reference pathway through KEGG orthologs, so not all of it need apply to this organism.

Reactions:
- Phenol => 4-Hydroxybenzoate. 4-Hydroxybenzoate <=> Phenol + CO2 (R01238, EC 4.1.1.61). Catalysed by flavin prenyltransferase: NYP54_02805.

The pathway described above: Degradation of aromatic compounds - Cysteiniphilum sp. QT6929
KEGG pathway cys01220
Class: Pathway map
